Pathway: Metabolic pathways - Sinorhizobium meliloti SM11 (part 10 of 10)
KEGG pathway smx01100
Organism: Sinorhizobium meliloti SM11 (Prokaryotes > Bacteria > Alphaproteobacteria > Sinorhizobium)
Derived from the reference map by orthology, which does not show that the pathway is active here.

Further reactions:
- 2-Deoxy-D-ribose 5-phosphate <=> D-Glyceraldehyde 3-phosphate. 2-Deoxy-D-ribose 5-phosphate <=> D-Glyceraldehyde 3-phosphate + Acetaldehyde (R01066, EC 4.1.2.4). Catalysed by deoxyribose-phosphate aldolase: deoC (SM11_chr2714), deoC (SM11_pD0790).
- 2-Deoxy-D-ribose 5-phosphate <=> Deoxyribose. 2-Deoxy-D-ribose 5-phosphate + ADP <=> Deoxyribose + ATP (R02750, EC 2.7.1.15). Catalysed by ribokinase: rbsK.
- 3-Oxoacyl-[acyl-carrier protein] <=> (3R)-3-Hydroxyacyl-[acyl-carrier protein]. (3R)-3-Hydroxyacyl-[acyl-carrier protein] + NADP+ <=> 3-Oxoacyl-[acyl-carrier protein] + NADPH + H+ (R02767, EC 1.1.1.100). Catalysed by 3-oxoacyl-[acyl-carrier protein] reductase: fabG, SM11_chr3192, SM11_chr3419, SM11_chr3841, SM11_pC0424, SM11_pC0444, nodG, SM11_pD0639, SM11_pD1136, SM11_pD1168.
- (3R)-3-Hydroxyacyl-[acyl-carrier protein] <=> trans-2,3-Dehydroacyl-[acyl-carrier protein]. (3R)-3-Hydroxyacyl-[acyl-carrier protein] <=> trans-2,3-Dehydroacyl-[acyl-carrier protein] + H2O (R10208, EC 4.2.1.59). Catalysed by 3-hydroxyacyl-[acyl-carrier protein] dehydratase / trans-2-decenoyl-[acyl-carrier protein] isomerase: fabA; 3-hydroxyacyl-[acyl-carrier-protein] dehydratase: fabZ1, fabZ2.
- UDP-N-acetylmuramoyl-L-alanine <=> UDP-N-acetylmuramoyl-L-alanyl-D-glutamate. ATP + UDP-N-acetylmuramoyl-L-alanine + D-Glutamate <=> ADP + Orthophosphate + UDP-N-acetylmuramoyl-L-alanyl-D-glutamate (R02783, EC 6.3.2.9). Catalysed by UDP-N-acetylmuramoylalanine--D-glutamate ligase: murD (SM11_chr1139).
- UDP-N-acetylmuramoyl-L-alanyl-gamma-D-glutamyl-L-lysine <=> UDPMurNAc(oyl-L-Ala-D-gamma-Glu-L-Lys-D-Ala-D-Ala). ATP + UDP-N-acetylmuramoyl-L-alanyl-gamma-D-glutamyl-L-lysine + D-Alanyl-D-alanine <=> ADP + Orthophosphate + UDPMurNAc(oyl-L-Ala-D-gamma-Glu-L-Lys-D-Ala-D-Ala) (R04573, EC 6.3.2.10). Catalysed by UDP-N-acetylmuramoyl-tripeptide--D-alanyl-D-alanine ligase: murF.
- UDPMurNAc(oyl-L-Ala-D-gamma-Glu-L-Lys-D-Ala-D-Ala) <=> MurAc(oyl-L-Ala-D-gamma-Glu-L-Lys-D-Ala-D-Ala)-diphospho-undecaprenol. UDPMurNAc(oyl-L-Ala-D-gamma-Glu-L-Lys-D-Ala-D-Ala) + di-trans,poly-cis-Undecaprenyl phosphate <=> UMP + MurAc(oyl-L-Ala-D-gamma-Glu-L-Lys-D-Ala-D-Ala)-diphospho-undecaprenol (R05629, EC 2.7.8.13). Catalysed by phospho-N-acetylmuramoyl-pentapeptide-transferase: mraY.
- MurAc(oyl-L-Ala-D-gamma-Glu-L-Lys-D-Ala-D-Ala)-diphospho-undecaprenol <=> Undecaprenyl-diphospho-N-acetylmuramoyl-(N-acetylglucosamine)-L-alanyl-gamma-D-glutamyl-L-lysyl-D-alanyl-D-alanine. MurAc(oyl-L-Ala-D-gamma-Glu-L-Lys-D-Ala-D-Ala)-diphospho-undecaprenol + UDP-N-acetyl-alpha-D-glucosamine <=> Undecaprenyl-diphospho-N-acetylmuramoyl-(N-acetylglucosamine)-L-alanyl-gamma-D-glutamyl-L-lysyl-D-alanyl-D-alanine + UDP (R05662, EC 2.4.1.227). Catalysed by UDP-N-acetylglucosamine--N-acetylmuramyl-(pentapeptide) pyrophosphoryl-undecaprenol N-acetylglucosamine transferase: murG.
- XTP <=> Xanthosine 5'-phosphate. XTP + H2O <=> Xanthosine 5'-phosphate + Diphosphate (R02720, EC 3.6.1.66). Catalysed by XTP/dITP diphosphohydrolase: SM11_chr0007.
- Pantetheine <=> Pantetheine 4'-phosphate. ATP + Pantetheine <=> ADP + Pantetheine 4'-phosphate (R02971, EC 2.7.1.33). Catalysed by type I pantothenate kinase: coaA.
- UDP-N-acetylmuramoyl-L-alanine <=> UDP-N-acetylmuramate. ATP + UDP-N-acetylmuramate + L-Alanine <=> ADP + Orthophosphate + UDP-N-acetylmuramoyl-L-alanine (R03193, EC 6.3.2.8). Catalysed by UDP-N-acetylmuramate--alanine ligase: murC (SM11_chr1142).
- O-Acetyl-L-homoserine <=> L-Cystathionine. O-Acetyl-L-homoserine + L-Cysteine <=> L-Cystathionine + Acetate (R03217, EC 2.5.1.48). Catalysed by cystathionine gamma-synthase: metB.
- 4-Trimethylammoniobutanal <=> 4-Trimethylammoniobutanoate. 4-Trimethylammoniobutanal + NAD+ + H2O <=> 4-Trimethylammoniobutanoate + NADH + H+ (R03283, EC 1.2.1.3). Catalysed by aldehyde dehydrogenase (NAD+): puuC, SM11_pC0009, SM11_pC0618, SM11_pD0789.
- 2-Carboxy-2,5-dihydro-5-oxofuran-2-acetate <=> 3-Carboxy-cis,cis-muconate (R03307, EC 5.5.1.2). Catalysed by 3-carboxy-cis,cis-muconate cycloisomerase: pcaB (SM11_pD0137).
- 3-Carboxy-cis,cis-muconate <=> 3,4-Dihydroxybenzoate. 3,4-Dihydroxybenzoate + Oxygen <=> 3-Carboxy-cis,cis-muconate (R01631, EC 1.13.11.3). Catalysed by protocatechuate 3,4-dioxygenase, alpha subunit: pcaG (SM11_pD0136); protocatechuate 3,4-dioxygenase, beta subunit: pcaH (SM11_pD0135).
- 2-Carboxy-2,5-dihydro-5-oxofuran-2-acetate <=> 2-Oxo-2,3-dihydrofuran-5-acetate. 2-Carboxy-2,5-dihydro-5-oxofuran-2-acetate <=> 2-Oxo-2,3-dihydrofuran-5-acetate + CO2 (R03470, EC 4.1.1.44). Catalysed by 4-carboxymuconolactone decarboxylase: SM11_pC0365, SM11_pC0366, SM11_pC0427, SM11_pC1470, pcaC (SM11_pD0134).
- 2',3'-Cyclic AMP <=> 3'-AMP. 2',3'-Cyclic AMP + H2O <=> 3'-AMP (R03537, EC 3.1.4.16). Catalysed by 2',3'-cyclic-nucleotide 2'-phosphodiesterase / 3'-nucleotidase: cpdB (SM11_chr1866); 2',3'-cyclic-nucleotide 2'-phosphodiesterase: SM11_chr2921.
- 3'-AMP <=> Adenosine. 3'-AMP + H2O <=> Adenosine + Orthophosphate (R01562, EC 3.1.3.6). Catalysed by 2',3'-cyclic-nucleotide 2'-phosphodiesterase / 3'-nucleotidase: cpdB; 5'/3'-nucleotidase: surE.
- 2',3'-Cyclic UMP <=> 3'-UMP. 2',3'-Cyclic UMP + H2O <=> 3'-UMP (R03538, EC 3.1.4.16). Catalysed by 2',3'-cyclic-nucleotide 2'-phosphodiesterase / 3'-nucleotidase: cpdB; 2',3'-cyclic-nucleotide 2'-phosphodiesterase: SM11_chr2921.
- 3'-UMP <=> Uridine. 3'-UMP + H2O <=> Uridine + Orthophosphate (R01877, EC 3.1.3.6). Catalysed by 2',3'-cyclic-nucleotide 2'-phosphodiesterase / 3'-nucleotidase: cpdB; 5'/3'-nucleotidase: surE.
- Carbamate <=> Carbamoyl phosphate. ATP + Carbamate <=> ADP + Carbamoyl phosphate (R01395, EC 2.7.2.2, 6.3.5.5). Catalysed by carbamate kinase: arcC; carbamoyl-phosphate synthase large subunit: carB, SM11_pD0858; carbamoyl-phosphate synthase small subunit: carA.
- D-Allose <=> D-Allose 6-phosphate. ATP + D-Allose <=> ADP + D-Allose 6-phosphate (R03576, EC 2.7.1.55). Catalysed by allose kinase: SM11_chr3327.
- D-Allose 6-phosphate <=> D-Allulose 6-phosphate (R09030, EC 5.3.1.6). Catalysed by ribose 5-phosphate isomerase B: SM11_pD1242.
- L-Selenocysteine <=> L-Alanine + Hydrogen selenide. L-Selenocysteine + Reduced acceptor <=> Hydrogen selenide + L-Alanine + Acceptor (R03599, EC 4.4.1.16). Catalysed by cysteine desulfurase / selenocysteine lyase: csd (SM11_chr1666).
- Hydrogen selenide <=> Selenophosphoric acid. ATP + Hydrogen selenide + H2O <=> AMP + Selenophosphoric acid + Orthophosphate (R03595, EC 2.7.9.3). Catalysed by selenide, water dikinase: selD (SM11_pC1740).
- Selenophosphoric acid <=> L-Selenocysteinyl-tRNA(Sec). L-Seryl-tRNA(Sec) + Selenophosphoric acid <=> L-Selenocysteinyl-tRNA(Sec) + Orthophosphate (R08219, EC 2.9.1.1). Catalysed by L-seryl-tRNA(Ser) seleniumtransferase: selA (SM11_pC1755).
- 5,6-Dihydroxyindole <=> Indole-5,6-quinone. 2 5,6-Dihydroxyindole + Oxygen <=> 2 Indole-5,6-quinone + 2 H2O (R04884, EC 1.14.18.1). Catalysed by tyrosinase: mepA1, mepA2.
- 2-Dehydro-3-deoxy-L-fuconate <=> L-Fuconate. L-Fuconate <=> 2-Dehydro-3-deoxy-L-fuconate + H2O (R03688, EC 4.2.1.68). Catalysed by L-fuconate dehydratase: SM11_pD0900.
- Phylloquinone <=> Phylloquinol. Phylloquinone + NADH + H+ <=> Phylloquinol + NAD+ (R03816, EC 1.6.5.2). Catalysed by NAD(P)H dehydrogenase (quinone): SM11_chr3088; NAD(P)H dehydrogenase (quinone): wrbA1, wrbA2, wrbA3; NAD(P)H dehydrogenase (quinone): SM11_chr1236.
- Glutaminyl-tRNA <=> L-Glutamyl-tRNA(Gln). Glutaminyl-tRNA + L-Glutamate + Orthophosphate + ADP <=> L-Glutamyl-tRNA(Gln) + L-Glutamine + ATP + H2O (R03905, EC 6.3.5.7). Catalysed by aspartyl-tRNA(Asn)/glutamyl-tRNA(Gln) amidotransferase subunit A: SM11_chr3274, SM11_chr3679, SM11_pC1201; aspartyl-tRNA(Asn)/glutamyl-tRNA(Gln) amidotransferase subunit B: gatB (SM11_chr2260); aspartyl-tRNA(Asn)/glutamyl-tRNA(Gln) amidotransferase subunit C: gatC (SM11_chr2263).
- 2',3'-Cyclic CMP <=> 3'-CMP. 2',3'-Cyclic CMP + H2O <=> 3'-CMP (R03929, EC 3.1.4.16). Catalysed by 2',3'-cyclic-nucleotide 2'-phosphodiesterase / 3'-nucleotidase: cpdB; 2',3'-cyclic-nucleotide 2'-phosphodiesterase: SM11_chr2921.
- 3'-CMP <=> Cytidine. 3'-CMP + H2O <=> Cytidine + Orthophosphate (R02370, EC 3.1.3.6). Catalysed by 2',3'-cyclic-nucleotide 2'-phosphodiesterase / 3'-nucleotidase: cpdB; 5'/3'-nucleotidase: surE.
- 2-Hydroxyglutarate <=> 2-Hydroxyglutaryl-CoA. Acetyl-CoA + 2-Hydroxyglutarate <=> Acetate + 2-Hydroxyglutaryl-CoA (R04000, EC 2.8.3.12). Catalysed by glutaconate CoA-transferase, subunit A: pcaI (SM11_pD0125); glutaconate CoA-transferase, subunit B: pcaJ (SM11_pD0124).
- 3-Hydroxyisovaleryl-CoA <=> 3-Methylcrotonyl-CoA. 3-Hydroxyisovaleryl-CoA <=> 3-Methylcrotonyl-CoA + H2O (R04137, EC 4.2.1.17). Catalysed by enoyl-CoA hydratase: SM11_chr3846; 3-hydroxyacyl-CoA dehydrogenase / enoyl-CoA hydratase / 3-hydroxybutyryl-CoA epimerase: fadB.
- 2-Aminoethylphosphonate <=> Phosphonoacetaldehyde. 2-Aminoethylphosphonate + Pyruvate <=> Phosphonoacetaldehyde + L-Alanine (R04152, EC 2.6.1.37). Catalysed by 2-aminoethylphosphonate-pyruvate transaminase: SM11_pD0623.
- Globoside <=> alpha-D-Galactosyl-(1->4)-beta-D-galactosyl-(1->4)-beta-D-glucosyl-(1<->1)-ceramide. alpha-D-Galactosyl-(1->4)-beta-D-galactosyl-(1->4)-beta-D-glucosyl-(1<->1)-ceramide + N-Acetyl-D-galactosamine <=> Globoside + H2O (R04184, EC 3.2.1.52). Catalysed by hexosaminidase: hexA.
- alpha-D-Galactosyl-(1->4)-beta-D-galactosyl-(1->4)-beta-D-glucosyl-(1<->1)-ceramide <=> Lactosylceramide. alpha-D-Galactosyl-(1->4)-beta-D-galactosyl-(1->4)-beta-D-glucosyl-(1<->1)-ceramide + H2O <=> D-Galactose + Lactosylceramide (R03618, EC 3.2.1.22). Catalysed by alpha-galactosidase: melA, agaL2.
- (2S,3S)-3-Hydroxy-2-methylbutanoyl-CoA <=> 2-Methylacetoacetyl-CoA. (2S,3S)-3-Hydroxy-2-methylbutanoyl-CoA + NAD+ <=> 2-Methylacetoacetyl-CoA + NADH + H+ (R04203, EC 1.1.1.35). Catalysed by 3-hydroxyacyl-CoA dehydrogenase / enoyl-CoA hydratase / 3-hydroxybutyryl-CoA epimerase: fadB.
- (2S,3S)-3-Hydroxy-2-methylbutanoyl-CoA <=> 2-Methylbut-2-enoyl-CoA. (2S,3S)-3-Hydroxy-2-methylbutanoyl-CoA <=> 2-Methylbut-2-enoyl-CoA + H2O (R04204, EC 4.2.1.17). Catalysed by enoyl-CoA hydratase: SM11_chr3846; 3-hydroxyacyl-CoA dehydrogenase / enoyl-CoA hydratase / 3-hydroxybutyryl-CoA epimerase: fadB.
- 2-Methylbut-2-enoyl-CoA <=> (S)-2-Methylbutanoyl-CoA. (S)-2-Methylbutanoyl-CoA + Acceptor <=> 2-Methylbut-2-enoyl-CoA + Reduced acceptor (R03172, EC 1.3.8.7). Catalysed by acyl-CoA dehydrogenase: SM11_chr1008.
- (1E)-4-Oxobut-1-ene-1,2,4-tricarboxylate <=> (1E,3E)-4-Hydroxybuta-1,3-diene-1,2,4-tricarboxylate (R07839, EC 5.3.2.8). Catalysed by 4-oxalomesaconate tautomerase: fldA (SM11_chr1630).
- trans-3-Hydroxy-L-proline <=> 1-Pyrroline-2-carboxylate. trans-3-Hydroxy-L-proline <=> 1-Pyrroline-2-carboxylate + H2O (R04374, EC 4.2.1.77). Catalysed by trans-L-3-hydroxyproline dehydratase: SM11_pD1341.
- 4-Carboxy-4-hydroxy-2-oxoadipate <=> (1E)-4-Oxobut-1-ene-1,2,4-tricarboxylate. 4-Carboxy-4-hydroxy-2-oxoadipate <=> (1E)-4-Oxobut-1-ene-1,2,4-tricarboxylate + H2O (R04478, EC 4.2.1.83). Catalysed by 4-oxalomesaconate hydratase: SM11_chr1635.
- N-Acetyl-D-galactosaminyl-(N-acetylneuraminyl)-D-galactosyl-D-glucosylceramide <=> GM3. N-Acetyl-D-galactosaminyl-(N-acetylneuraminyl)-D-galactosyl-D-glucosylceramide + H2O <=> GM3 + N-Acetyl-D-galactosamine (R04586, EC 3.2.1.52). Catalysed by hexosaminidase: hexA.
- Phenylpropanoate <=> cis-3-(Carboxy-ethyl)-3,5-cyclo-hexadiene-1,2-diol. Phenylpropanoate + Oxygen + NADH + H+ <=> cis-3-(Carboxy-ethyl)-3,5-cyclo-hexadiene-1,2-diol + NAD+ (R06782, EC 1.14.12.19). Catalysed by 3-phenylpropionate/trans-cinnamate dioxygenase ferredoxin reductase component: SM11_chr0445, SM11_chr2678, SM11_chr2682, mocF; 3-phenylpropionate/trans-cinnamate dioxygenase ferredoxin component: SM11_chr2681, mocE.
- 5-Hydroxyindoleacetaldehyde <=> 5-Hydroxyindoleacetate. 5-Hydroxyindoleacetaldehyde + NAD+ + H2O <=> 5-Hydroxyindoleacetate + H+ + NADH (R04903, EC 1.2.1.3). Catalysed by aldehyde dehydrogenase (NAD+): puuC, SM11_pC0009, SM11_pC0618, SM11_pD0789.
- L-Selenocysteine <=> L-Selenocystathionine. O-Phosphorylhomoserine + L-Selenocysteine <=> L-Selenocystathionine + Orthophosphate (R04944, EC 2.5.1.48). Catalysed by cystathionine gamma-synthase: metB.
- L-Selenocystathionine <=> Selenohomocysteine. L-Selenocystathionine + H2O <=> Selenohomocysteine + Ammonia + Pyruvate (R04941, EC 4.4.1.13). Catalysed by cysteine-S-conjugate beta-lyase: metC.
- Selenohomocysteine <=> L-Selenomethionine. Selenohomocysteine + 5-Methyltetrahydropteroyltri-L-glutamate <=> L-Selenomethionine + Tetrahydropteroyltri-L-glutamate (R09365, EC 2.1.1.13). Catalysed by 5-methyltetrahydrofolate--homocysteine methyltransferase: SM11_chr1343, bmt, metH.
- L-Selenomethionine <=> Methaneselenol. L-Selenomethionine + H2O <=> Methaneselenol + Ammonia + 2-Oxobutanoate (R04770, EC 4.4.1.11). Catalysed by methionine-gamma-lyase: mdeA.
- L-Selenomethionine <=> Selenomethionyl-tRNA(Met). ATP + L-Selenomethionine + tRNA(Met) <=> AMP + Diphosphate + Selenomethionyl-tRNA(Met) (R04773, EC 6.1.1.10). Catalysed by methionyl-tRNA synthetase: metS (SM11_chr1959).
- L-Selenocysteine <=> L-Selenocystathionine. O-Succinyl-L-homoserine + L-Selenocysteine <=> L-Selenocystathionine + Succinate (R04946, EC 2.5.1.48). Catalysed by cystathionine gamma-synthase: metB.
- GA2 <=> Lactosylceramide. GA2 + H2O <=> Lactosylceramide + N-Acetyl-D-galactosamine (R03492, EC 3.2.1.52). Catalysed by hexosaminidase: hexA.
- 2',3'-Cyclic GMP <=> Guanosine 3'-phosphate. 2',3'-Cyclic GMP + H2O <=> Guanosine 3'-phosphate (R05135, EC 3.1.4.16). Catalysed by 2',3'-cyclic-nucleotide 2'-phosphodiesterase / 3'-nucleotidase: cpdB; 2',3'-cyclic-nucleotide 2'-phosphodiesterase: SM11_chr2921.
- Guanosine 3'-phosphate <=> Guanosine. Guanosine 3'-phosphate + H2O <=> Guanosine + Orthophosphate (R02148, EC 3.1.3.6). Catalysed by 2',3'-cyclic-nucleotide 2'-phosphodiesterase / 3'-nucleotidase: cpdB; 5'/3'-nucleotidase: surE.
- trans-3-Chloroacrylic acid <=> trans-3-Chloroallyl aldehyde. trans-3-Chloroallyl aldehyde + H2O <=> trans-3-Chloroacrylic acid + 2 H+ (R05237, EC 1.2.1.3). Catalysed by aldehyde dehydrogenase (NAD+): puuC, SM11_pC0009, SM11_pC0618, SM11_pD0789.
- trans-3-Chloroallyl aldehyde <=> trans-3-Chloro-2-propene-1-ol. trans-3-Chloro-2-propene-1-ol + NAD+ <=> trans-3-Chloroallyl aldehyde + NADH + H+ (R05233, EC 1.1.1.1). Catalysed by alcohol dehydrogenase: SM11_chr0629; S-(hydroxymethyl)glutathione dehydrogenase / alcohol dehydrogenase: adhC1, fdh; alcohol dehydrogenase, propanol-preferring: adhA1.
- cis-3-Chloroacrylic acid <=> cis-3-Chloroallyl aldehyde. cis-3-Chloroallyl aldehyde + H2O <=> cis-3-Chloroacrylic acid + 2 H+ (R05238, EC 1.2.1.3). Catalysed by aldehyde dehydrogenase (NAD+): puuC, SM11_pC0009, SM11_pC0618, SM11_pD0789.
- cis-3-Chloroallyl aldehyde <=> cis-3-Chloro-2-propene-1-ol. cis-3-Chloro-2-propene-1-ol + NAD+ <=> cis-3-Chloroallyl aldehyde + NADH + H+ (R05234, EC 1.1.1.1). Catalysed by alcohol dehydrogenase: SM11_chr0629; S-(hydroxymethyl)glutathione dehydrogenase / alcohol dehydrogenase: adhC1, fdh; alcohol dehydrogenase, propanol-preferring: adhA1.
- Chloroacetic acid <=> Chloroacetaldehyde. Chloroacetaldehyde + NAD+ + H2O <=> Chloroacetic acid + NADH + H+ (R05286, EC 1.2.1.3). Catalysed by aldehyde dehydrogenase (NAD+): puuC, SM11_pC0009, SM11_pC0618, SM11_pD0789.
- Chloroacetic acid <=> Glycolate. Chloroacetic acid + H2O <=> Glycolate + Hydrochloric acid (R05287, EC 3.8.1.2). Catalysed by 2-haloacid dehalogenase: dhe (SM11_chr0627), SM11_pC0511, SM11_pC0614.
- cis-2-Chloro-4-carboxymethylenebut-2-en-1,4-olide <=> 2-Chloromaleylacetate. cis-2-Chloro-4-carboxymethylenebut-2-en-1,4-olide + H2O <=> 2-Chloromaleylacetate (R05511, EC 3.1.1.45). Catalysed by carboxymethylenebutenolidase: dlhH.
- 4-Chlorocatechol <=> 5-Chloro-2-hydroxymuconic semialdehyde. 4-Chlorocatechol + Oxygen <=> 5-Chloro-2-hydroxymuconic semialdehyde (R05406, EC 1.13.11.2). Catalysed by catechol 2,3-dioxygenase: SM11_chr0646.
- Cobalt-precorrin 3 <=> Cobalt-precorrin 4. Cobalt-precorrin 3 + S-Adenosyl-L-methionine <=> Cobalt-precorrin 4 + S-Adenosyl-L-homocysteine (R05809, EC 2.1.1.131). Catalysed by precorrin-3B C17-methyltransferase / cobalt-factor III methyltransferase: cobJ.
- L-Allothreonine <=> Glycine. L-Allothreonine <=> Glycine + Acetaldehyde (R06171, EC 4.1.2.48). Catalysed by threonine aldolase: gly1.
- (R,R)-Tartaric acid <=> 2-Hydroxy-3-oxosuccinate. (R,R)-Tartaric acid + NAD+ <=> 2-Hydroxy-3-oxosuccinate + NADH + H+ (R06180, EC 1.1.1.93). Catalysed by tartrate dehydrogenase/decarboxylase / D-malate dehydrogenase: SM11_pC0617.
- 4-Fluoromuconolactone <=> 2-Maleylacetate. 4-Fluoromuconolactone + H2O <=> 2-Maleylacetate + Hydrofluoric acid (R08121, EC 3.1.1.45). Catalysed by carboxymethylenebutenolidase: dlhH.
- FADH2 <=> FAD. FADH2 + NAD+ <=> FAD + NADH + H+ (R09748, EC 1.5.1.36). Catalysed by flavin-dependent trigonelline monooxygenase, reductase component: SM11_pC1147.
- 1D-chiro-Inositol <=> 1-Keto-D-chiro-inositol. 1D-chiro-Inositol + NAD+ <=> 1-Keto-D-chiro-inositol + NADH + H+ (R09951, EC 1.1.1.369). Catalysed by myo-inositol 2-dehydrogenase / D-chiro-inositol 1-dehydrogenase: idhA.
- 1-Keto-D-chiro-inositol <=> 2,4,6/3,5-Pentahydroxycyclohexanone (R09952, EC 5.3.99.11). Catalysed by 2-keto-myo-inositol isomerase: SM11_pD0201.
- Linamarin <=> Acetone cyanohydrin. Linamarin + H2O <=> Acetone cyanohydrin + beta-D-Glucose (R10040, EC 3.2.1.21). Catalysed by beta-glucosidase: bgl.
- 2-Dehydro-3-deoxy-L-fuconate <=> 2,4-Diketo-3-deoxy-L-fuconate. 2-Dehydro-3-deoxy-L-fuconate + NAD+ <=> 2,4-Diketo-3-deoxy-L-fuconate + NADH + H+ (R10690, EC 1.1.1.434). Catalysed by 2-dehydro-3-deoxy-L-fuconate 4-dehydrogenase: SM11_pD0902.
- Propane-1,2-diol <=> Hydroxyacetone. Propane-1,2-diol + NAD+ <=> Hydroxyacetone + NADH + H+ (R10717, EC 1.1.1.6). Catalysed by glycerol dehydrogenase: gldA.
- (S)-2-Aminobutanoate <=> 2-Oxobutanoate. (S)-2-Aminobutanoate + 2-Oxoglutarate <=> 2-Oxobutanoate + L-Glutamate (R10991, EC 2.6.1.42). Catalysed by branched-chain amino acid aminotransferase: ilvE2, ilvE1.
- (S)-2-Aminobutanoate <=> gamma-L-Glutamyl-L-2-aminobutyrate. ATP + L-Glutamate + (S)-2-Aminobutanoate <=> ADP + Orthophosphate + gamma-L-Glutamyl-L-2-aminobutyrate (R10993, EC 6.3.2.2). Catalysed by glutamate---cysteine ligase: gshA.
- gamma-L-Glutamyl-L-2-aminobutyrate <=> Ophthalmate. ATP + gamma-L-Glutamyl-L-2-aminobutyrate + Glycine <=> ADP + Orthophosphate + Ophthalmate (R10994, EC 6.3.2.3). Catalysed by glutathione synthase: gshB1, gshB2.
- H. pylori KDO2-lipid IVA <=> Stearoyl-KDO2-lipid IVA. Octadecanoyl-[acyl-carrier protein] + H. pylori KDO2-lipid IVA <=> Stearoyl-KDO2-lipid IVA + Acyl-carrier protein (R12193, EC 2.3.1.-). Catalysed by Kdo2-lipid IVA lauroyltransferase/acyltransferase: lpxXL.
- Acyl-[acyl-carrier protein] <=> Acyl phosphate. Acyl-[acyl-carrier protein] + Orthophosphate <=> Acyl phosphate + Acyl-carrier protein (R12240, EC 2.3.1.274). Catalysed by phosphate acyltransferase: plsX (SM11_chr2442).
- Daidzin <=> Daidzein. Daidzin + H2O <=> Daidzein + beta-D-Glucose (R13051, EC 3.2.1.21). Catalysed by beta-glucosidase: bgl.
- Acyl-[acyl-carrier protein] + Malonyl-[acyl-carrier protein] <=> 3-Oxoacyl-[acyl-carrier protein] + CO2 + Acyl-carrier protein (R02768, EC 2.3.1.179, 2.3.1.41). Catalysed by 3-oxoacyl-[acyl-carrier-protein] synthase I: fabB; 3-oxoacyl-[acyl-carrier-protein] synthase II: fabF2, fabF3, fabF.

Other genes on the map:
- fixN4 (SM11_pC0595): cytochrome c oxidase, subunit I [K00404; EC 7.1.1.9]
- fixN1 (SM11_pC0966): FixN1 cytochrome c oxidase subunit 1 [K00404; EC 7.1.1.9]
- fixN2 (SM11_pC1163): FixN2 cytochrome c oxidase subunit I [K00404; EC 7.1.1.9]
- fixN3 (SM11_pC1372): FixN3 cytochrome c oxidase subunit 1 [K00404; EC 7.1.1.9]
- fixO1 (SM11_pC0967): FixO1 cytochrome [K00405]
- fixO2 (SM11_pC1162): FixO2 cytochrome c oxidase subunit [K00405]
- fixO3 (SM11_pC1371): FixO3 cytochrome-c oxidase subunit [K00405]
- fixP1 (SM11_pC0969): FixP1 di-heme c-type cytochrome [K00406]
- fixP2 (SM11_pC1160): FixP2 Diheme c-type cytochrome [K00406]
- fixP3 (SM11_pC1369): FixP3 Diheme c-type cytochrome [K00406]
- fixQ1 (SM11_pC0968): FixQ1 cbb3-type cytochrome oxidase [K00407]
- fixQ2 (SM11_pC1161): FixQ2 cbb3-type cytochrome oxidase [K00407]
- fixQ3 (SM11_pC1370): FixQ3 nitrogen fixation protein [K00407]
- fbcF (SM11_chr1580): ubiquinol-cytochrome [K00411; EC 7.1.1.8]
- fbcB (SM11_chr1581): cytochrome [K00412]
- fbcC (SM11_chr1582): ubiquinol-cytochrome c reductase cytochrome c1 subunit [K00413]
- atpB (SM11_chr0488): F0F1 ATP synthase subunit [K02108]
- atpF2 (SM11_chr0490): F0F1 ATP synthase subunit B' [K02109]
- atpF (SM11_chr0491): F0F1 ATP synthase subunit [K02109]
- atpE (SM11_chr0489): F0F1 ATP synthase subunit [K02110]
- atpA (SM11_chr3215): probabable ATP synthase subunit alpha [K02111; EC 7.1.2.2, 7.2.2.1]
- atpD (SM11_chr3213): probabable atp synthase beta chain protein [K02112; EC 7.1.2.2, 7.2.2.1]
- atpH (SM11_chr3216): probabable ATP synthase subunit delta [K02113]
- atpC (SM11_chr3212): probabable ATP synthase subunit epsilon [K02114]
- atpG (SM11_chr3214): probabable atp synthase gamma chain protein [K02115]
- ctaG (SM11_chr0563): cytochrome [K02258]
- ctaD (SM11_chr0560): putative cytochrome [K02274; EC 7.1.1.9]
- coxN (SM11_chr2671): cytochrome c oxidase polypeptide I [K02274; EC 7.1.1.9]
- ctaC (SM11_chr0559): putative cytochrome [K02275; EC 7.1.1.9]
- coxM (SM11_chr2670): alternative cytochrome [K02275; EC 7.1.1.9]
- SM11_pD0653: putative cytochrome c oxidase chain II protein [K02275; EC 7.1.1.9]
- coxC (SM11_chr0564): putative cytochrome [K02276; EC 7.1.1.9]
- coxO (SM11_chr2672): cytochrome c oxidase subunit III [K02276; EC 7.1.1.9]
- coxP (SM11_chr2673): cytochrome c oxidase subunit III [K02276; EC 7.1.1.9]
- SM11_chr2674: hypothetical protein [K02277; EC 7.1.1.9]
- cyoC (SM11_pD0301): putative cytochrome o ubiquinol oxidase chain III protein [K02299]
- cyoD (SM11_pD0300): Cytochrome o ubiquinol oxidase protein cyoD [K02300]
- frcS (SM11_chr0110): FrcS [K02431; EC 5.1.3.29]
- SM11_pD0788: putative fucose operon fucU protein [K02431; EC 5.1.3.29]
- ftsI (SM11_chr1135): probabable peptidoglycan synthetase ftsI [K03587; EC 3.4.16.4]
- SM11_pC0056: Penicillin-binding protein [K03587; EC 3.4.16.4]
- mtgA (SM11_chr3394): monofunctional biosynthetic peptidoglycan transglycosylase [K03814; EC 2.4.99.28]
- ndh (SM11_chr1243): putative NADH dehydrogenase transmembrane protein [K03885; EC 1.6.5.9]
- SM11_pD0444: putative dehydrogenase, oxidoreductase FAD flavoprotein [K03885; EC 1.6.5.9]
- pbp (SM11_chr0672): putative penicillin-binding protein [K05366; EC 2.4.99.28, 3.4.16.4]
- mrcA1 (SM11_chr2246): penicillin-binding 1A transmembrane protein [K05366; EC 2.4.99.28, 3.4.16.4]
- pbpC (SM11_chr3653): penicillin-binding protein [K05366; EC 2.4.99.28, 3.4.16.4]
- mrcA2 (SM11_pC0057): MrcA2 penicillin-binding protein [K05366; EC 2.4.99.28, 3.4.16.4]
- pbpC (SM11_pD0793): probabable bifunctional penicillin-binding protein [K05367; EC 2.4.99.28]
- SM11_chr0548: probabable D-alanyl-D-alanine carboxypeptidase [K07258; EC 3.4.16.4]
- dac (SM11_chr1955): putative penicillin-binding precursor (D-alanyl-D-alanine carboxypeptidase fraction A) transmembrane protein [K07258; EC 3.4.16.4]
- SM11_chr2669: cytochrome c class I [K08738]
- SM11_chr3696: putative cytochrome [K08738]
- SM11_pC0840: Cytochrome [K08738]
- SM11_pD1431: putative cytochrome c protein [K08738]
- SM11_pD0651: probabable cytochrome c oxidase [K15408; EC 7.1.1.9]
- fixO4 (SM11_pC0596): cytochrome c oxidase CcoO subunit [K15862; EC 7.1.1.9]

Modules complete in this genome:
- Valine/isoleucine biosynthesis, pyruvate => valine / 2-oxobutanoate => isoleucine (M00019)
- Serine biosynthesis, glycerate-3P => serine (M00020)
- Cysteine biosynthesis, serine => cysteine (M00021)
- Shikimate pathway, phosphoenolpyruvate + erythrose-4P => chorismate (M00022)
- Tryptophan biosynthesis, chorismate => tryptophan (M00023)
- Phenylalanine biosynthesis, chorismate => phenylpyruvate => phenylalanine (M00024)
- Tetrahydrofolate biosynthesis, GTP => THF (M00126)
- Histidine biosynthesis, PRPP => histidine (M00026)
- Ornithine biosynthesis, glutamate => ornithine (M00028)
- Pyrimidine degradation, uracil => beta-alanine, thymine => 3-aminoisobutanoate (M00046)
- De novo purine biosynthesis, PRPP + glutamine => IMP (M00048)
- Adenine ribonucleotide biosynthesis, IMP => ADP,ATP (M00049)
- Guanine ribonucleotide biosynthesis, IMP => GDP,GTP (M00050)
- Pyrimidine ribonucleotide biosynthesis, UMP => UDP/UTP,CDP/CTP (M00052)
- Cytochrome c oxidase, cbb3-type (M00156)
- Polyamine biosynthesis, arginine => ornithine => putrescine (M00134)
- Leucine degradation, leucine => acetoacetate + acetyl-CoA (M00036)
- Tyrosine biosynthesis, chorismate => arogenate => tyrosine (M00040)
- beta-Oxidation, acyl-CoA synthesis (M00086)
- Glucuronate degradation, glucuronate => pyruvate + glyceraldehyde-3P (M00061)
- C1-unit interconversion, prokaryotes (M00140)
- Tyrosine degradation, tyrosine => homogentisate (M00044)
- Histidine degradation, histidine => N-formiminoglutamate => glutamate (M00045)
- NADH:quinone oxidoreductase, prokaryotes (M00144)
- Succinate dehydrogenase, prokaryotes (M00149)
- Citrate cycle, first carbon oxidation, oxaloacetate => 2-oxoglutarate (M00010)
- Citrate cycle, second carbon oxidation, 2-oxoglutarate => oxaloacetate (M00011)
- Glyoxylate cycle (M00012)
- Glycolysis, core module involving three-carbon compounds (M00002)
- Gluconeogenesis, oxaloacetate => fructose-6P (M00003)
- Pentose phosphate pathway (Pentose phosphate cycle) (M00004)
- PRPP biosynthesis, ribose-5P => PRPP (M00005)
- Pentose phosphate pathway, oxidative phase, glucose-6P => ribulose-5P (M00006)
- NAD biosynthesis, aspartate => quinolinate => NAD (M00115)
- Glutathione biosynthesis, glutamate => glutathione (M00118)
- Pentose phosphate pathway, non-oxidative phase, fructose-6P => ribose-5P (M00007)
- Entner-Doudoroff pathway, glucose-6P => glyceraldehyde-3P + pyruvate (M00008)
- Citrate cycle (TCA cycle, Krebs cycle) (M00009)
- Proline biosynthesis, glutamate => proline (M00015)
- Lysine biosynthesis, succinyl-DAP pathway, aspartate => lysine (M00016)
- Methionine biosynthesis, aspartate => homoserine => methionine (M00017)
- Threonine biosynthesis, aspartate => homoserine => threonine (M00018)
- Coenzyme A biosynthesis, pantothenate => CoA (M00120)
- Propanoyl-CoA metabolism, propanoyl-CoA => succinyl-CoA (M00741)
- Purine degradation, xanthine => urea (M00546)
- Cytochrome bc1 complex respiratory unit (M00151)
- Cytochrome c oxidase, prokaryotes (M00155)
- UDP-Glc biosynthesis, Glc => UDP-Glc (M00549)
- Galactonate degradation, De Ley-Doudoroff pathway, galactonate => glycerate-3P (M00552)
- Betaine biosynthesis, choline => betaine (M00555)
- Glycine cleavage system (M00621)
- Cytochrome o ubiquinol oxidase (M00417)
- Assimilatory nitrate reduction, nitrate => ammonia (M00531)
- Trehalose biosynthesis, D-glucose-1P => trehalose (M00565)
- Isoleucine biosynthesis, threonine => 2-oxobutanoate => isoleucine (M00570)
- F-type ATPase, prokaryotes and chloroplasts (M00157)
- Phosphate acetyltransferase-acetate kinase pathway, acetyl-CoA => acetate (M00579)
- Leucine biosynthesis, 2-oxoisovalerate => 2-oxoisocaproate (M00432)
- Fatty acid biosynthesis, initiation (M00082)
- Fatty acid biosynthesis, elongation (M00083)
- Pyruvate oxidation, pyruvate => acetyl-CoA (M00307)
- beta-Oxidation (M00087)
- Phosphatidylcholine (PC) biosynthesis, PE => PC (M00091)
- Phosphatidylethanolamine (PE) biosynthesis, PA => PS => PE (M00093)
- Reductive pentose phosphate cycle (Calvin cycle) (M00165)
- CAM (Crassulacean acid metabolism), light (M00169)
- Nitrogen fixation, nitrogen => ammonia (M00175)
- Arginine biosynthesis, ornithine => arginine (M00844)
- dTDP-L-Rha biosynthesis, Glc-1P => dTDP-L-Rha (M00793)
- Glycogen biosynthesis, glucose-1P => glycogen/starch (M00854)
- Lipoic acid biosynthesis, plants and bacteria, octanoyl-ACP => dihydrolipoyl-E2/H (M00881)
- Molybdenum cofactor biosynthesis, GTP => molybdenum cofactor (M00880)
- Betaine degradation, bacteria, betaine => pyruvate (M00975)
- Proline degradation, proline => glutamate (M00970)
- Guanine ribonucleotide degradation, GMP => Urate (M00959)
- Cobalamin biosynthesis, aerobic, uroporphyrinogen III => precorrin 2 => cobyrinate a,c-diamide (M00925)
- UDP-GlcNAc biosynthesis, prokaryotes, Fru-6P => UDP-GlcNAc (M00909)
- Adenine ribonucleotide degradation, AMP => Urate (M00958)
- Ectoine degradation, ectoine => aspartate (M00919)
- UDP-MurNAc biosynthesis, Fru-6P => UDP-MurNAc (M00995)
- PreQ1 biosynthesis, GTP => 7-Aminomethyl-7-deazaguanine (M00988)
- UDP-Xyl/L-Ara biosynthesis, UDP-Glc => UDP-Xyl => UDP-L-Ala (M00997)
- UDP-GlcA/GalA biosynthesis, UDP-Glc => UDP-GlcA => UDP-GalA (M00999)
- UDP-Galf biosynthesis, UDP-Glc => UDP-Galf (M01004)

Related pathways:
- Glycolysis / Gluconeogenesis; Citrate cycle (TCA cycle); Pentose phosphate pathway; Pentose and glucuronate interconversions; Fructose and mannose metabolism; Galactose metabolism; Ascorbate and aldarate metabolism; Fatty acid biosynthesis; Fatty acid degradation; Secondary bile acid biosynthesis; Ubiquinone and other terpenoid-quinone biosynthesis; Oxidative phosphorylation; Arginine biosynthesis; Purine metabolism; Pyrimidine metabolism; Alanine, aspartate and glutamate metabolism; Glycine, serine and threonine metabolism; Monobactam biosynthesis; Cysteine and methionine metabolism; Valine, leucine and isoleucine degradation; Valine, leucine and isoleucine biosynthesis; Lysine biosynthesis; Lysine degradation; Arginine and proline metabolism; Carbapenem biosynthesis; Histidine metabolism; Tyrosine metabolism; Phenylalanine metabolism; Chlorocyclohexane and chlorobenzene degradation; Benzoate degradation; Fluorobenzoate degradation; Tryptophan metabolism; Phenylalanine, tyrosine and tryptophan biosynthesis; Novobiocin biosynthesis; beta-Alanine metabolism; Taurine and hypotaurine metabolism; Phosphonate and phosphinate metabolism; Selenocompound metabolism; Cyanoamino acid metabolism; D-Amino acid metabolism; Glutathione metabolism; Starch and sucrose metabolism; Other glycan degradation; Amino sugar and nucleotide sugar metabolism; Streptomycin biosynthesis; Polyketide sugar unit biosynthesis; Acarbose and validamycin biosynthesis; Lipopolysaccharide biosynthesis; O-Antigen nucleotide sugar biosynthesis; Exopolysaccharide biosynthesis; Peptidoglycan biosynthesis; Teichoic acid biosynthesis; Glycerolipid metabolism; Inositol phosphate metabolism; Glycerophospholipid metabolism; Sphingolipid metabolism; Pyruvate metabolism; Xylene degradation; Toluene degradation; Chloroalkane and chloroalkene degradation; Naphthalene degradation; Aminobenzoate degradation; Glyoxylate and dicarboxylate metabolism; Nitrotoluene degradation; Propanoate metabolism; Styrene degradation; Butanoate metabolism; C5-Branched dibasic acid metabolism; One carbon pool by folate; Methane metabolism; Carbon fixation in photosynthetic organisms; Thiamine metabolism; Riboflavin metabolism; Vitamin B6 metabolism; Nicotinate and nicotinamide metabolism; Pantothenate and CoA biosynthesis; Biotin metabolism; Lipoic acid metabolism; Folate biosynthesis; Atrazine degradation; Porphyrin metabolism; Terpenoid backbone biosynthesis; Carotenoid biosynthesis; Pinene, camphor and geraniol degradation; Nitrogen metabolism; Sulfur metabolism; Caprolactam degradation; Degradation of flavonoids; Biosynthesis of various plant secondary metabolites; Biosynthesis of unsaturated fatty acids
